Path2Models BMID000000142451: Glutathione metabolism
Organism: Streptomyces albus J1074
13 reactions and 14 genes.
The model assigns no subsystems; reactions are grouped by the KEGG pathway of their KEGG reaction, so a group may be only a fragment of its pathway. Arrows are two-way because the pipeline did not curate directions.

1. 6-phospho-D-gluconate:NADP+ 2-oxidoreductase (decarboxylating), EC 1.1.1.-, 1.1.1.44
   CO(2) + D-ribulose 5-phosphate(2-) + NADPH <-> 6-phosphonatooxy-D-gluconate + NADP(+)  (intracellular)
   Genes: XNR_3007 or XNR_5637
   KEGG R01528

2. D-glucose-6-phosphate:NADP+ 1-oxidoreductase, EC 1.1.1.49
   H(+) + 6-O-phosphono-D-glucono-1,5-lactone + NADPH <-> NADP(+) + beta-D-glucose 6-phosphate(2-)  (intracellular)
   Genes: XNR_0141 or XNR_4927
   KEGG R00835, R02736

3. Isocitrate:NADP+ oxidoreductase (decarboxylating), EC 1.1.1.42
   CO(2) + 2-oxoglutarate + NADPH <-> NADP(+) + isocitrate(3-)  (intracellular)
   Genes: XNR_5251
   KEGG R00267

4. S-adenosylmethioninamine:spermidine 3-aminopropyltransferase, EC 2.5.1.16, 2.5.1.22
   H(+) + 5'-S-methyl-5'-thioadenosine + spermine(4+) <-> spermidine(3+) + S-adenosylmethioninaminium  (intracellular)
   Genes: XNR_3191
   KEGG R02869

5. S-adenosylmethioninamine:putrescine 3-aminopropyltransferase, EC 2.5.1.16
   H(+) + spermidine(3+) + 5'-S-methyl-5'-thioadenosine <-> putrescine + S-adenosylmethioninaminium  (intracellular)
   Genes: XNR_3191
   KEGG R01920

6. S-adenosylmethioninamine:cadaverine 3-aminopropyltransferase, EC 2.5.1.16
   H(+) + 5'-S-methyl-5'-thioadenosine + aminopropylcadaverine <-> S-adenosylmethioninaminium + cadaverine  (intracellular)
   Genes: XNR_3191
   KEGG R08359

7. (5-Glutamyl)-peptide:amino-acid 5-glutamyltransferase, EC 2.3.2.2
   H2O + R-S-Glutathione <-> H(+) + R-S-Cysteinylglycine + L-glutamate  (intracellular)
   Genes: XNR_0482 or XNR_0492
   KEGG R03916

8. R04951, EC 3.4.11.1, 3.4.11.2, 3.4.11.23, 3.4.13.-
   H2O + R-S-Cysteinylglycine <-> S-alkyl-L-cysteine + glycine  (intracellular)
   Genes: XNR_4303 or XNR_4308 or XNR_4863 or XNR_4703
   KEGG R04951

9. L-cysteinylglycine dipeptidase, EC 3.4.11.1, 3.4.11.2, 3.4.11.23, 3.4.13.-, 3.4.13.18, 3.4.13.3
   H2O + L-cysteinylglycine <-> glycine + L-cysteine zwitterion  (intracellular)
   Genes: XNR_4303 or XNR_4308 or XNR_4863 or XNR_4703
   KEGG R00899

10. L-glutamate:L-cysteine gamma-ligase (ADP-forming), EC 6.3.2.2
   H(+) + L-gamma-glutamyl-L-cysteinate(1-) + ADP + phosphate <-> ATP + L-cysteine zwitterion + L-glutamate  (intracellular)
   Genes: XNR_5672
   KEGG R00894

11. glutathione gamma-glutamylaminopeptidase, EC 2.3.2.2, 3.4.11.4, 3.4.19.13
   H2O + glutathione <-> L-cysteinylglycine + L-glutamate  (intracellular)
   Genes: XNR_0482 or XNR_0492
   KEGG R00494

12. glutathione:L-amino-acid 5-glutamyltransferase, EC 2.3.2.2
   H(+) + an L-amino acid + glutathione <-> 5-L-glutamyl amino acid + L-cysteinylglycine  (intracellular)
   Genes: XNR_0482 or XNR_0492
   KEGG R01262

13. glutathione:hydrogen-peroxide oxidoreductase, EC 1.11.1.9
   hydrogen peroxide + 2 glutathione <-> glutathione disulfide(2-) + 2 H2O  (intracellular)
   Genes: XNR_0722
   KEGG R00274

Genes: XNR_3007, XNR_5637, XNR_0141, XNR_4927, XNR_3191, XNR_4303, XNR_4308, XNR_4863, XNR_4703, XNR_0482, XNR_0492, XNR_0722, XNR_5251, XNR_5672